alpha-Linolenic acid metabolism - Amycolatopsis sp. EV170708-02-1
KEGG pathway amye00592
Organism: Amycolatopsis sp. EV170708-02-1 (Prokaryotes > Bacteria > Actinomycetota > Amycolatopsis)
Projected from a reference pathway through KEGG orthologs, so not all of it need apply to this organism.
Class: Metabolism > Lipid metabolism

Reactions
* OPC8-CoA => trans-2-Enoyl-OPC8-CoA. OPC8-CoA + FAD <=> trans-2-Enoyl-OPC8-CoA + FADH2 (R07888, EC 1.3.3.6). Catalysed by acyl-CoA oxidase: MJQ72_15105.
* 3-Oxo-OPC8-CoA => OPC6-CoA. OPC6-CoA + Acetyl-CoA <=> CoA + 3-Oxo-OPC8-CoA (R07891, EC 2.3.1.16). Catalysed by acetyl-CoA acyltransferase: MJQ72_03690, MJQ72_04150, MJQ72_04285, MJQ72_08940, MJQ72_16585, MJQ72_34960.
* OPC6-CoA => trans-2-Enoyl-OPC6-CoA. OPC6-CoA + FAD <=> trans-2-Enoyl-OPC6-CoA + FADH2 (R07892, EC 1.3.3.6). Catalysed by acyl-CoA oxidase: MJQ72_15105.
* 3-Oxo-OPC6-CoA => OPC4-CoA. OPC4-CoA + Acetyl-CoA <=> CoA + 3-Oxo-OPC6-CoA (R07895, EC 2.3.1.16). Catalysed by acetyl-CoA acyltransferase: MJQ72_03690, MJQ72_04150, MJQ72_04285, MJQ72_08940, MJQ72_16585, MJQ72_34960.
* OPC4-CoA => trans-2-Enoyl-OPC4-CoA. OPC4-CoA + FAD <=> trans-2-Enoyl-OPC4-CoA + FADH2 (R07896, EC 1.3.3.6). Catalysed by acyl-CoA oxidase: MJQ72_15105.
* 3-Oxo-OPC4-CoA => (+)-7-Isojasmonic acid CoA. (+)-7-Isojasmonic acid CoA + Acetyl-CoA <=> CoA + 3-Oxo-OPC4-CoA (R07899, EC 2.3.1.16). Catalysed by acetyl-CoA acyltransferase: MJQ72_03690, MJQ72_04150, MJQ72_04285, MJQ72_08940, MJQ72_16585, MJQ72_34960.
